# Biosynthesis of type II polyketide backbone - Amycolatopsis sp. CA-230715
KEGG pathway amyz01056
Organism: Amycolatopsis sp. CA-230715 (Prokaryotes > Bacteria > Actinomycetota > Amycolatopsis)
Genes are placed on KEGG's reference pathway by orthology. The organism may not use every step.
Only part of this genome's gene assignments is listed here.
Class: Metabolism > Metabolism of terpenoids and polyketides

[Reactions]
* Malonyl-CoA => 3,5,7,9,11,13,15-Heptaoxo-hexadecanoyl-[acp]. 8 Malonyl-CoA + Acyl-carrier protein <=> 3,5,7,9,11,13,15-Heptaoxo-hexadecanoyl-[acp] + 8 CO2 + 8 CoA (R09258, EC 2.3.1.-). Catalysed by minimal PKS ketosynthase (KS/KS alpha): fabF_2 (HUW46_04698).
* 3,5,7,9,11,13,15-Heptaoxo-hexadecanoyl-[acp] <=> 7,9,12-Octaketide intermediate 1 (R09259). Catalysed by minimal PKS ketosynthase (KS/KS alpha): fabF_2.
* Malonamoyl-[acyl-carrier protein] + Malonyl-CoA => 18-Carbamoyl-3,5,7,9,11,13,15,17-octaoxooctadecanoyl-[acp]. Malonamoyl-[acyl-carrier protein] + 8 Malonyl-CoA <=> 18-Carbamoyl-3,5,7,9,11,13,15,17-octaoxooctadecanoyl-[acp] + 8 CO2 + 8 CoA (R11516, EC 2.3.1.260). Catalysed by minimal PKS ketosynthase (KS/KS alpha): fabF_2.
* Malonyl-CoA => 3,5,7,9,11,13,15,17,19-Nonaoxo-eicosanoyl-[acp]. 10 Malonyl-CoA + Acyl-carrier protein <=> 3,5,7,9,11,13,15,17,19-Nonaoxo-eicosanoyl-[acp] + 10 CO2 + 10 CoA (R06643, EC 2.3.1.235, 2.3.1.-). Catalysed by minimal PKS ketosynthase (KS/KS alpha): fabF_2.
* Acetyl-CoA + Malonyl-CoA => 3,5,7,9,11,13,15-Heptaoxo-hexadecanoyl-[acp]. Acetyl-CoA + 7 Malonyl-CoA + Acyl-carrier protein <=> 3,5,7,9,11,13,15-Heptaoxo-hexadecanoyl-[acp] + 7 CO2 + 7 CoA (R06635, EC 2.3.1.-). Catalysed by minimal PKS ketosynthase (KS/KS alpha): fabF_2.
* Butanoyl-CoA + Malonyl-CoA => 3,5,7,9,11,13,15-Heptaoxo-octadecanoyl-[acp]. Butanoyl-CoA + 7 Malonyl-CoA + Acyl-carrier protein <=> 3,5,7,9,11,13,15-Heptaoxo-octadecanoyl-[acp] + 7 CO2 + 7 CoA (R06637, EC 2.3.1.-). Catalysed by minimal PKS ketosynthase (KS/KS alpha): fabF_2.
* Malonyl-CoA + Propanoyl-CoA => 3,5,7,9,11,13,15,17,19-Nonaoxo-henicosanoyl-[acp]. Propanoyl-CoA + 9 Malonyl-CoA + Acyl-carrier protein <=> 3,5,7,9,11,13,15,17,19-Nonaoxo-henicosanoyl-[acp] + 9 CO2 + 9 CoA (R06644, EC 2.3.1.-). Catalysed by minimal PKS ketosynthase (KS/KS alpha): fabF_2.
* Butanoyl-CoA + Malonyl-CoA => 3,5,7,9,11,13,15,17,19-Nonaoxo-docosanoyl-[acp]. Butanoyl-CoA + 9 Malonyl-CoA + Acyl-carrier protein <=> 3,5,7,9,11,13,15,17,19-Nonaoxo-docosanoyl-[acp] + 9 CO2 + 9 CoA (R06645, EC 2.3.1.-). Catalysed by minimal PKS ketosynthase (KS/KS alpha): fabF_2.
